Cardiolipin Biosynthesis CL(8:0/14:0/i-14:0/15:0) (SMP0309100)

Organism: Mus musculus
Category: Metabolite Pathway / Metabolic

Description:
Cardiolipin (CL) is an important component of the inner mitochondrial membrane where it constitutes about 20% of the total lipid composition. It is essential for the optimal function of numerous enzymes that are involved in mitochondrial energy metabolism (Wikipedia). Cardiolipin biosynthesis occurs mainly in the mitochondria, but there also exists an alternative synthesis route for CDP-diacylglycerol that takes place in the endoplasmic reticulum. This second route may supplement this pathway. All membrane-localized enzymes are coloured dark green in the image. First, dihydroxyacetone phosphate (or glycerone phosphate) from glycolysis is used by the cytosolic enzyme glycerol-3-phosphate dehydrogenase [NAD(+)] to synthesize sn-glycerol 3-phosphate. Second, the mitochondrial outer membrane enzyme glycerol-3-phosphate acyltransferase esterifies an acyl-group to the sn-1 position of sn-glycerol 3-phosphate to form 1-acyl-sn-glycerol 3-phosphate (lysophosphatidic acid or LPA). Third, the enzyme 1-acyl-sn-glycerol-3-phosphate acyltransferase converts LPA into phosphatidic acid (PA or 1,2-diacyl-sn-glycerol 3-phosphate) by esterifying an acyl-group to the sn-2 position of the glycerol backbone. PA is then transferred to the inner mitochondrial membrane to continue cardiolipin synthesis. Fourth, magnesium-dependent phosphatidate cytidylyltransferase catalyzes the conversion of PA into CDP-diacylglycerol. Fifth, CDP-diacylglycerol--glycerol-3-phosphate 3-phosphatidyltransferase synthesizes phosphatidylglycerophosphate (PGP). Sixth, phosphatidylglycerophosphatase and protein-tyrosine phosphatase dephosphorylates PGP to form phosphatidylglycerol (PG). Last, cardiolipin synthase catalyzes the synthesis of cardiolipin by transferring a phosphatidyl group from a second CDP-diacylglycerol to PG. It requires a divalent metal cation cofactor.

References:
PMID 3027100, PMID 3755721, PMID 3015943, PMID 1721057, PMID 16682971, PMID 16141072